One subsystem of Lactobacillus fermentum strain LfQi6 (Tjmoutinho/Lactobacillus), a genome-scale metabolic model of Limosilactobacillus fermentum: 4 reactions and 6 genes.
The model file names no subsystems; reactions are grouped by the subsystem or pathway that their identifiers have in BiGG, VMH, KEGG or MetaCyc, so a group may be only a fragment of its pathway.

reaction | equation | compartment | EC | gene rule | PMID
dTDPglucose 4,6-hydro-lyase | dTDPglucose -> H2O + dTDP-4-oxo-6-deoxy-D-glucose | cytosol | 4.2.1.46 | 1613__SBML_DOT SBML_DOT__peg_._366 | -
1D-myo-Inositol 3-phosphate phosphohydrolase | H2O + Inositol 3-phosphate -> Phosphate + L-Inositol | cytosol | 3.1.3.25 | 1613__SBML_DOT SBML_DOT__peg_._1996 | -
ATP:streptomycin 6-phosphotransferase | ATP + Streptomycin <-> ADP + Streptomycin 6-phosphate | cytosol | 2.7.1.72 | 1613__SBML_DOT SBML_DOT__peg_._261 or 1613__SBML_DOT SBML_DOT__peg_._509 | -
ATP:D-glucose 6-phosphotransferase | ATP + D-Glucose <-> ADP + H+ + D-glucose-6-phosphate | cytosol | 2.7.1.1, 2.7.1.2 | 1613__SBML_DOT SBML_DOT__peg_._189 | -

Subsystem: Streptomycin biosynthesis